Glutathione metabolism in Legionella pneumophila subsp. fraseri
Subsystem of 91892.16 (emmamglass/PATHGENN), a genome-scale metabolic model of Legionella pneumophila subsp. fraseri. It holds 10 reactions and 23 genes.
The model file names no subsystems; reactions are grouped by the subsystem or pathway that their identifiers have in BiGG, VMH, KEGG or MetaCyc, so a group may be only a fragment of its pathway.
Gene identifiers with a prefix, such as btr:BT_2082, appear to be sequence matches in KEGG and can belong to other species.

1. Isocitrate Dehydrogenase (Nadp+), EC 1.1.1.42
   NADP + Isocitrate → NADPH + CO2 + 2-Oxoglutarate  (cytosol)
   Genes: btr:BT_2082 or lph:LPV_0942

2. (5-Glutamyl)-peptide:amino-acid 5-glutamyltransferase, EC 2.3.2.2
   R-S-Glutathione + H2O ⇌ R-S-Cysteinylglycine + L-Glutamate  (cytosol)
   Genes: lpo:LPO_0622 or amd:AMED_0106

3. Gamma-Glutamylcysteine Synthetase, EC 6.3.2.2
   L-Cysteine + ATP + L-Glutamate → Phosphate + gamma-Glutamylcysteine + ADP + H+  (cytosol)
   Genes: cia:BEN51_09630 or gmo:NCTC11323_01433 or tur:AT726_11365 or lpf:lpl1812 or lpc:LPC_0414 or lgt:E4T54_09350 or deu:DBW_0408 or lpu:LPE509_02602

4. Glutathione Synthase, EC 6.3.2.3
   ATP + Glycine + gamma-Glutamylcysteine → GSH + ADP + Phosphate + H+  (cytosol)
   Genes: amar:AMRN_1344 or lpf:lpl1811

5. Glutathione:L-Amino-Acid 5-Glutamyltransferase, EC 2.3.2.2
   L-Amino acid + GSH ⇌ (5-L-Glutamyl)-L-amino acid + Cys-Gly  (cytosol)
   Genes: lpo:LPO_0622 or amd:AMED_0106

6. L-cysteinylglycine dipeptidase, EC 3.4.11.1, 3.4.11.2, 3.4.11.23
   Cys-Gly + H2O ⇌ Glycine + L-Cysteine  (cytosol)
   Genes: lph:LPV_2974 or lpn:lpg2809 or lpo:LPO_2908 or lpf:lpl1529

7. Cytosol Aminopeptidase, EC 3.4.11.1, 3.4.11.2, 3.4.11.23
   R-S-Cysteinylglycine + H2O ⇌ R-S-Alanine + Glycine  (cytosol)
   Genes: lph:LPV_2974 or lpn:lpg2809 or lpo:LPO_2908 or lpf:lpl1529

8. Glutathione Gamma-Glutamylaminopeptidase, EC 2.3.2.2, 3.4.19.13
   H2O + GSH ⇌ L-Glutamate + Cys-Gly  (cytosol)
   Genes: lpo:LPO_0622 or amd:AMED_0106

9. Glutathione Reductase (Nadph), EC 1.6.4.2, 1.8.1.7
   Oxidized glutathione + NADPH + H+ ⇌ NADP + 2 GSH  (cytosol)
   Genes: llm:llmg_2331 or lpn:lpg0578 or mzh:Mzhil_1631

10. S-adenosylmethioninamine:cadaverine 3-aminopropyltransferase, EC 2.5.1.16
   Cadaverine + S-Adenosylmethioninamine ⇌ Aminopropylcadaverine + H+ + 5-Methylthioadenosine  (cytosol)
   Genes: lha:LHA_1447 or cohn:KCTCHS21_35420